Porphyrin metabolism; rn01100 Metabolic pathways; rn01240 Biosynthesis of cofactors in an organism or community that the file does not name
Subsystem of Model Exported from COBRA Toolbox (Sami990/Methanogens), a genome-scale metabolic model of an organism or community that the file does not name. It holds 20 reactions.

- S-Adenosyl-L-methionine; S-Adenosylmethionine; AdoMet; SAM + Precorrin 2; Dihydrosirohydrochlorin <-> S-Adenosyl-L-homocysteine; S-Adenosylhomocysteine + H+; Hydron + Precorrin 3A in the cytoplasm. S-adenosyl-L-methionine:precorrin-4 C20-methyltransferase (EC 2.1.1.130), no gene assigned.
- S-Adenosyl-L-methionine; S-Adenosylmethionine; AdoMet; SAM + Precorrin 3B <-> S-Adenosyl-L-homocysteine; S-Adenosylhomocysteine + Precorrin 4 in the cytoplasm. S-adenosyl-L-methionine:precorrin-3B C17-methyltransferase (EC 2.1.1.131), no gene assigned.
- S-Adenosyl-L-methionine; S-Adenosylmethionine; AdoMet; SAM + Precorrin 4 <-> S-Adenosyl-L-homocysteine; S-Adenosylhomocysteine + Precorrin 5 in the cytoplasm. S-adenosyl-L-methionine:precorrin-4 C11 methyltransferase (EC 2.1.1.133), no gene assigned.
- S-Adenosyl-L-methionine; S-Adenosylmethionine; AdoMet; SAM + Cobalt-sirohydrochlorin; Cobalt-factor II <-> S-Adenosyl-L-homocysteine; S-Adenosylhomocysteine + Cobalt-factor III in the cytoplasm. S-adenosyl-L-methionine:cobalt-factor-II C20-methyltransferase (EC 2.1.1.151), no gene assigned.
- S-Adenosyl-L-methionine; S-Adenosylmethionine; AdoMet; SAM + Cobalt-precorrin 4 <-> S-Adenosyl-L-homocysteine; S-Adenosylhomocysteine + Cobalt-precorrin 5A in the cytoplasm. cobalt-precorrin-4 methyltransferase (EC 2.1.1.271), no gene assigned.
- S-Adenosyl-L-methionine; S-Adenosylmethionine; AdoMet; SAM + Cobalt-precorrin 5B <-> S-Adenosyl-L-homocysteine; S-Adenosylhomocysteine + Cobalt-precorrin 6; Cobalt-precorrin 6A in the cytoplasm. S-adenosyl-L-methionine:cobalt-precorrin-5B (C1)-methyltransferase (EC 2.1.1.195), no gene assigned.
- S-Adenosyl-L-methionine; S-Adenosylmethionine; AdoMet; SAM + Cobalt-dihydro-precorrin 6; Cobalt-precorrin 6B <-> CO2; Carbon dioxide + S-Adenosyl-L-homocysteine; S-Adenosylhomocysteine + Cobalt-precorrin 7 in the cytoplasm. S-adenosyl-L-methionine:cobalt-precorrin-6B C15-methyltransferase (C12-decarboxylating) (EC 2.1.1.196), no gene assigned.
- S-Adenosyl-L-methionine; S-Adenosylmethionine; AdoMet; SAM + Cobalt-precorrin 7 <-> S-Adenosyl-L-homocysteine; S-Adenosylhomocysteine + Cobalt-precorrin 8; Cobalt-precorrin-8 in the cytoplasm. S-adenosyl-L-methionine:cobalt-precorrin-7 C5-methyltransferase (EC 2.1.1.289), no gene assigned.
- Cobalt-precorrin 8; Cobalt-precorrin-8 <-> Cobyrinate; Cobyrinic acid; Cob(II)yrinate; Cob(II)yrinic acid in the cytoplasm. precorrin-8 11,12-methylmutase (EC 5.4.99.60), no gene assigned.
- 2 H2O; Water + 2 ATP; Adenosine 5'-triphosphate + 2 L-Glutamine; L-2-Aminoglutaramic acid + Cobyrinate; Cobyrinic acid; Cob(II)yrinate; Cob(II)yrinic acid <-> 2 ADP; Adenosine 5'-diphosphate + 2 Orthophosphate; Phosphate; Phosphoric acid; Orthophosphoric acid + 2 L-Glutamate; L-Glutamic acid; L-Glutaminic acid; Glutamate + Cob(II)yrinate a,c diamide; Cob(II)yrinate diamide; Cob(II)yrinic acid a,c-diamide; Cobyrinate a,c-diamide; Cobyrinic acid a,c-diamide in the cytoplasm. cobyrinate:L-glutamine amido-ligase (ADP-forming) (EC 6.3.5.11), no gene assigned.
- 2 H2O; Water + 2 ATP; Adenosine 5'-triphosphate + 2 L-Glutamine; L-2-Aminoglutaramic acid + Hydrogenobyrinate; Hydrogenobyrinic acid <-> 2 ADP; Adenosine 5'-diphosphate + 2 Orthophosphate; Phosphate; Phosphoric acid; Orthophosphoric acid + 2 L-Glutamate; L-Glutamic acid; L-Glutaminic acid; Glutamate + Hydrogenobyrinate a,c diamide; Hydrogenobyrinate diamide; Hydrogenobyrinic acid a,c-diamide in the cytoplasm. Name not available. KEGG ID: R05224 (EC 6.3.5.9), no gene assigned.
- 4 H2O; Water + 4 ATP; Adenosine 5'-triphosphate + 4 L-Glutamine; L-2-Aminoglutaramic acid + Adenosyl cobyrinate a,c diamide; Adenosyl cobyrinate diamide; Adenosylcob(III)yrinic acid a,c-diamide; Adenosylcobyrinic acid a,c-diamide <-> 4 ADP; Adenosine 5'-diphosphate + 4 Orthophosphate; Phosphate; Phosphoric acid; Orthophosphoric acid + 4 L-Glutamate; L-Glutamic acid; L-Glutaminic acid; Glutamate + Adenosyl cobyrinate hexaamide; Adenosylcobyric acid in the cytoplasm. Name not available. KEGG ID: R05225 (EC 6.3.5.10), no gene assigned.
- H2O; Water + ATP; Adenosine 5'-triphosphate + Cobalt ion; Cobalt(2+); Co2+; Co(II) + Hydrogenobyrinate a,c diamide; Hydrogenobyrinate diamide; Hydrogenobyrinic acid a,c-diamide <-> ADP; Adenosine 5'-diphosphate + Orthophosphate; Phosphate; Phosphoric acid; Orthophosphoric acid + H+; Hydron + Cob(II)yrinate a,c diamide; Cob(II)yrinate diamide; Cob(II)yrinic acid a,c-diamide; Cobyrinate a,c-diamide; Cobyrinic acid a,c-diamide in the cytoplasm. hydrogenobyrinic-acid-a,c-diamide:cobalt cobalt-ligase (ADP-forming) (EC 6.6.1.2), no gene assigned.
- ATP; Adenosine 5'-triphosphate + D-1-Aminopropan-2-ol O-phosphate; (R)-1-Aminopropan-2-yl phosphate + Adenosyl cobyrinate hexaamide; Adenosylcobyric acid <-> ADP; Adenosine 5'-diphosphate + Orthophosphate; Phosphate; Phosphoric acid; Orthophosphoric acid + Adenosyl cobinamide phosphate; Adenosylcobinamide phosphate in the cytoplasm. adenosylcobyric acid:(R)-1-aminopropan-2-yl phosphate ligase (EC 6.3.1.10), no gene assigned.
- ATP; Adenosine 5'-triphosphate + (R)-1-Aminopropan-2-ol; (R)-1-Amino-2-propanol + Adenosyl cobyrinate hexaamide; Adenosylcobyric acid <-> ADP; Adenosine 5'-diphosphate + Orthophosphate; Phosphate; Phosphoric acid; Orthophosphoric acid + Adenosyl cobinamide; Adenosylcobinamide in the cytoplasm. adenosylcobyric acid:(R)-1-aminopropan-2-ol ligase (ADP-forming) (EC 6.3.1.10), no gene assigned.
- GTP; Guanosine 5'-triphosphate + Adenosyl cobinamide phosphate; Adenosylcobinamide phosphate <-> Diphosphate; Diphosphoric acid; Pyrophosphate; Pyrophosphoric acid; PPi + Adenosine-GDP-cobinamide; Adenosylcobinamide-GDP in the cytoplasm. GTP:adenosylcobinamide-phosphate guanylyltransferase (EC 2.7.7.62), no gene assigned.
- GMP; Guanosine 5'-phosphate; Guanosine monophosphate; Guanosine 5'-monophosphate; Guanylic acid + Cobamide coenzyme; Adenosylcobalamin; Adenosylcob(III)alamin; Deoxyadenosylcobalamin; Cobamamide; Vitamin B12 coenzyme; 5,6-Dimethylbenzimidazolyl-5-deoxyadenosyl-cobamide; (5'-Deoxy-5'-adenosyl)cobamide coenzyme; (5,6-Dimethylbenzimidazolyl)cobamide coenzyme; alpha-(5,6-Dimethylbenzimidazolyl)cobamide coenzyme; 5'-Deoxy-5'-adenosylcobalamin; 5'-Deoxy-5'-adenosyl vitamin B12; 5'-Deoxy-5'-adenosyl-5,6-dimethylbenzimidazolylcobamide; 5,6-Dimethylbenzimidazolyl-Co-5'-deoxy-5'-adenosylcobamide; Calomide; Cobalamin coenzyme; Coenzyme B12; DMBC coenzyme; Dibencozide; Funacomide <-> alpha-Ribazole; N1-(alpha-D-Ribosyl)-5,6-dimethylbenzimidazole + Adenosine-GDP-cobinamide; Adenosylcobinamide-GDP in the cytoplasm. Name not available. KEGG ID: R05223 (EC 2.7.8.26), no gene assigned.
- Cobalt ion; Cobalt(2+); Co2+; Co(II) + Sirohydrochlorin <-> 2 H+; Hydron + Cobalt-sirohydrochlorin; Cobalt-factor II in the cytoplasm. sirohydrochlorin cobalt-lyase (EC 4.99.1.3), no gene assigned.
- H2O; Water + Cobalt-precorrin 5A <-> Acetaldehyde; Ethanal + Cobalt-precorrin 5B in the cytoplasm. cobalt-precorrin 5A acylhydrolase (EC 3.7.1.12), no gene assigned.
- Precorrin 8X; Precorrin 8; Precorrin-8X <-> Hydrogenobyrinate; Hydrogenobyrinic acid in the cytoplasm. precorrin 8X 11,12-methylmutase (EC 5.4.99.61), no gene assigned.